One subsystem of 585528.6 (emmamglass/Gardnerella_Pangenome), a genome-scale metabolic model of Gardnerella vaginalis ATCC 14018 = JCM 11026: 65 reactions and 63 genes.
The model file names no subsystems; reactions are grouped by the subsystem or pathway that their identifiers have in BiGG, VMH, KEGG or MetaCyc, so a group may be only a fragment of its pathway.
Gene identifiers with a prefix, such as gvg:HMPREF0421_20625, appear to be sequence matches in KEGG and can belong to other species.

1. Gtp Diphosphokinase, EC 2.7.6.5
   GTP + ATP <=> AMP + Guanosine 5'-triphosphate,3'-diphosphate + 2 H+  (cytosol)
   Genes: gvg:HMPREF0421_20625 or gvg:HMPREF0421_21112

2. Guanosine-5'-Triphosphate,3'-Diphosphate Pyrophosphatase, EC 3.6.1.11, 3.6.1.40
   H2O + Guanosine 5'-triphosphate,3'-diphosphate => Phosphate + H+ + Guanosine 3',5'-bis(diphosphate)  (cytosol)
   Genes: gvg:HMPREF0421_20721

3. Guanosine-3',5'-bis(diphosphate) 3'-pyrophosphohydrolase, EC 3.1.7.2
   Guanosine 3',5'-bis(diphosphate) + H2O => PPi + GDP  (cytosol)
   Genes: gvg:HMPREF0421_20625

4. AMP polynucleotidylexotransferase, EC 2.7.7.19, 2.7.7.48, 2.7.7.6
   PPi => ATP  (cytosol)
   Genes: gvg:HMPREF0421_21258 or gvg:HMPREF0421_21208 or gvg:HMPREF0421_21209 or gvh:HMPREF9231_0803

5. Gtp:Rna Guanylyltransferase (Dna-Directed), EC 2.7.7.48, 2.7.7.6
   PPi => GTP  (cytosol)
   Genes: gvg:HMPREF0421_21258 or gvg:HMPREF0421_21208 or gvg:HMPREF0421_21209 or gvh:HMPREF9231_0803

6. 3.6.4.9-RXN, EC 3.6.1.15, 3.6.1.3, 3.6.1.5
   H2O + ATP => ADP + Phosphate + H+  (cytosol)
   Genes: cben:EG339_12470 or cmq:B840_02390

7. Deoxyadenosine 5'-Triphosphate:Dna Deoxynucleotidyltransferase (Dna-Directed), EC 2.7.7.7
   PPi => dATP  (cytosol)
   Genes: gvg:HMPREF0421_20562 or sphd:HY78_02190 or gvg:HMPREF0421_20044 or gvg:HMPREF0421_20779 or sti:Sthe_0940 or gvh:HMPREF9231_0826 or gvg:HMPREF0421_20519 or gvg:HMPREF0421_20270 or brm:Bmur_2247 or gvg:HMPREF0421_20127 or gvg:HMPREF0421_21184 or hho:HydHO_0530

8. Deoxyguanosine 5'-Triphosphate:Dna Deoxynucleotidyltransferase (Dna-Directed), EC 2.7.7.7
   PPi => dGTP  (cytosol)
   Genes: gvg:HMPREF0421_20562 or sphd:HY78_02190 or gvg:HMPREF0421_20044 or gvg:HMPREF0421_20779 or sti:Sthe_0940 or gvh:HMPREF9231_0826 or gvg:HMPREF0421_20519 or gvg:HMPREF0421_20270 or brm:Bmur_2247 or gvg:HMPREF0421_20127 or gvg:HMPREF0421_21184 or hho:HydHO_0530

9. dGTP triphosphohydrolase, EC 3.1.5.1
   H2O + dGTP <=> Deoxyguanosine + Triphosphate + H+  (cytosol)
   Genes: gvg:HMPREF0421_20910

10. 2'-Deoxyguanosine 5'-triphosphate diphosphohydrolase, EC 3.6.1.-, 3.6.1.19
   H2O + dGTP => dGMP + PPi + 2 H+  (cytosol)
   Genes: cst:CLOST_0588 or gvg:HMPREF0421_20398 or hadh:FRZ61_49710

11. Dgmp Phosphotransferase, EC 2.7.4.12, 2.7.4.8
   ATP + H+ + dGMP <=> ADP + dGDP  (cytosol)
   Genes: gvg:HMPREF0421_20760

12. 2'-Deoxyguanosine 5'-diphosphate:oxidized-thioredoxin, EC 1.17.4.1
   GDP + trdrd <=> dGDP + H2O + trdox  (cytosol)
   Genes: gvg:HMPREF0421_21332 or gvg:HMPREF0421_21333

13. 2'-Deoxyadenosine 5'-diphosphate:oxidized-thioredoxin, EC 1.17.4.1
   ADP + trdrd <=> dADP + H2O + trdox  (cytosol)
   Genes: gvg:HMPREF0421_21332 or gvg:HMPREF0421_21333

14. Atp:Damp Phosphotransferase, EC 2.7.4.11, 2.7.4.3
   ATP + H+ + dAMP <=> ADP + dADP  (cytosol)
   Genes: gvg:HMPREF0421_21262

15. 2'-Deoxyguanosine 5'-monophosphate phosphohydrolase, EC 3.1.3.5
   H2O + dGMP => Phosphate + Deoxyguanosine  (cytosol)
   Genes: bih:BIP78_1623

16. Sulfate Adenylyltransferase, EC 2.7.7.4
   APS + PPi => Sulfate + ATP  (cytosol)
   Genes: rpe:RPE_1761 or azt:TSH58p_03810

17. Adenylylsulfate Kinase, EC 2.7.1.25
   ATP + APS <=> 3-phosphoadenylylsulfate + ADP + H+  (cytosol)
   Genes: rpe:RPE_1761 or azt:TSH58p_03810

18. 2'-Deoxyinosine-5'-triphosphate pyrophosphohydrolase, EC 3.6.1.-, 3.6.1.19
   dITP + H2O => dIMP + PPi + 2 H+  (cytosol)
   Genes: cst:CLOST_0588 or gvg:HMPREF0421_20398 or hadh:FRZ61_49710

19. GTP diphosphohydrolase (diphosphate-forming), EC 3.6.1.19, 3.6.1.8
   H2O + GTP => GMP + PPi + 2 H+  (cytosol)
   Genes: cst:CLOST_0588 or gvg:HMPREF0421_20398 or hadh:FRZ61_49710

20. Guanylate Kinase, EC 2.7.4.8
   ATP + H+ + GMP <=> ADP + GDP  (cytosol)
   Genes: gvg:HMPREF0421_20760

21. 5'-AMP nucleotidase, EC 3.1.3.5
   H2O + GMP <=> Phosphate + Guanosine  (cytosol)
   Genes: bih:BIP78_1623

22. Guanosine ribohydrolase, EC 3.2.2.1
   Guanosine + H2O <=> Guanine + beta-D-Ribofuranose  (cytosol)
   Genes: gvg:HMPREF0421_21146 or gvh:HMPREF9231_1032 or gvg:HMPREF0421_20900

23. Diphosphate 5-Phospho-Alpha-D-Ribosyltransferase, EC 2.4.2.22, 2.4.2.7, 2.4.2.8
   PRPP + Guanine => PPi + H+ + GMP  (cytosol)
   Genes: gvh:HMPREF9231_0433 or syf:Synpcc7942_2454 or gvg:HMPREF0421_20854 or gvg:HMPREF0421_20441

24. Inosinase, EC 3.2.2.1, 3.2.2.2
   Inosine + H2O <=> HYXN + beta-D-Ribofuranose  (cytosol)
   Genes: gvg:HMPREF0421_21146 or gvh:HMPREF9231_1032 or gvg:HMPREF0421_20900

25. Hypoxanthine Phosphoribosyltransferase, EC 2.4.2.8
   PRPP + HYXN => PPi + H+ + IMP  (cytosol)
   Genes: gvg:HMPREF0421_20441

26. ADENYLOSUCCINATE-SYNTHASE-RXN, EC 6.3.4.4
   IMP + GTP + L-Aspartate => Adenylosuccinate + Phosphate + GDP + 2 H+  (cytosol)
   Genes: gvh:HMPREF9231_1337

27. 6-N-(1,2-dicarboxyethyl)AMP AMP-lyase, EC 4.3.2.2
   Adenylosuccinate <=> AMP + Fumarate  (cytosol)
   Genes: gvg:HMPREF0421_20644

28. 6-N-(1,2-Dicarboxyethyl)Amp Amp-Lyase, EC 4.3.2.2
   SAICAR <=> AICAR + Fumarate  (cytosol)
   Genes: gvg:HMPREF0421_20644

29. 10-Formyltetrahydrofolate:5'-phosphoribosyl-5-amino-4-, EC 2.1.2.3
   10-Formyltetrahydrofolate + AICAR <=> FAICAR + Tetrahydrofolate  (cytosol)
   Genes: gvg:HMPREF0421_20852

30. Phosphoribosylglycinamide Formyltransferase, EC 2.1.2.2
   10-Formyltetrahydrofolate + GAR <=> H+ + Tetrahydrofolate + N-Formyl-GAR  (cytosol)
   Genes: gvg:HMPREF0421_20872

31. Phosphoribosylformylglycinamidine Synthase, EC 6.3.5.3
   H2O + ATP + L-Glutamine + N-Formyl-GAR => ADP + Phosphate + L-Glutamate + H+ + 5'-Phosphoribosylformylglycinamidine  (cytosol)
   Genes: gvg:HMPREF0421_20874

32. Phosphoribosylformylglycinamidine Cyclo-Ligase, EC 6.3.3.1
   5'-Phosphoribosylformylglycinamidine + ATP <=> AIR + ADP + Phosphate + H+  (cytosol)
   Genes: clt:CM240_2724 or gvh:HMPREF9231_0692

33. 5-Amino-1-(5-Phospho-D-Ribosyl)Imidazole:Carbon-Dioxide Ligase (Adp-Forming), EC 6.3.4.18
   ATP + H2CO3 + AIR => 5-phosphoribosyl-5-carboxyaminoimidazole + ADP + Phosphate + 2 H+  (cytosol)
   Genes: gvg:HMPREF0421_20882

34. IMP 1,2-hydrolase (decyclizing), EC 2.1.2.3, 3.5.4.10
   FAICAR => H2O + IMP  (cytosol)
   Genes: gvg:HMPREF0421_20852

35. IMP dehydrogenase, EC 1.1.1.205
   H2O + NAD + IMP <=> NADH + H+ + XMP  (cytosol)
   Genes: gvg:HMPREF0421_20943 or gvg:HMPREF0421_20803

36. Gmp Synthetase, EC 6.3.4.1, 6.3.5.2
   ATP + NH3 + XMP => PPi + AMP + 3 H+ + GMP  (cytosol)
   Genes: gvg:HMPREF0421_20578

37. GMP synthase, EC 6.3.5.2
   H2O + ATP + L-Glutamine + XMP => PPi + AMP + L-Glutamate + 3 H+ + GMP  (cytosol)
   Genes: gvg:HMPREF0421_20578

38. Xanthosine 5'-Phosphate Phosphohydrolase, EC 3.1.3.5
   H2O + XMP => Phosphate + Xanthosine  (cytosol)
   Genes: bih:BIP78_1623

39. RXN0-363, EC 3.2.2.1, 3.2.2.8
   Xanthosine + H2O <=> XAN + D-Ribose  (cytosol)
   Genes: gvg:HMPREF0421_21146 or gvh:HMPREF9231_1032 or gvg:HMPREF0421_20900

40. Xmp:Pyrophosphate Phosphoribosyltransferase, EC 2.4.2.22, 2.4.2.8
   PRPP + XAN => PPi + H+ + XMP  (cytosol)
   Genes: gvh:HMPREF9231_0433 or gvg:HMPREF0421_20441

41. 5'-AMP nucleotidase, EC 3.1.3.5, 3.1.3.99
   H2O + IMP <=> Phosphate + Inosine  (cytosol)
   Genes: bih:BIP78_1623

42. 5'-Inosinate phosphoribohydrolase, EC 3.2.2.12
   H2O + IMP <=> HYXN + ribose-5-phosphate  (cytosol)

43. N-Ribosyladenine Ribohydrolase, EC 3.2.2.1, 3.2.2.7
   Adenosine + H2O <=> Adenine + beta-D-Ribofuranose  (cytosol)
   Genes: gvg:HMPREF0421_21146 or gvh:HMPREF9231_1032 or gvg:HMPREF0421_20900

44. ADENPRIBOSYLTRAN-RXN, EC 2.4.2.7, 2.4.2.8
   PRPP + Adenine => PPi + AMP + H+  (cytosol)
   Genes: syf:Synpcc7942_2454 or gvg:HMPREF0421_20854 or gvg:HMPREF0421_20441

45. Amp Phosphoribohydrolase, EC 3.2.2.4
   H2O + AMP <=> alpha-D-Ribose 5-phosphate + Adenine  (cytosol)
   Genes: prag:EKN56_03970

46. Inosine 5'-triphosphate pyrophosphohydrolase, EC 3.6.1.-, 3.6.1.19, 3.6.1.8
   ITP + H2O => PPi + 2 H+ + IMP  (cytosol)
   Genes: cst:CLOST_0588 or gvg:HMPREF0421_20398 or hadh:FRZ61_49710

47. P1,P4-Bis(5'-nucleosyl)-tetraphosphate nucleotidohydrolase, EC 3.6.1.17
   XppppX + H2O => H+ + XMP + XTP  (cytosol)
   Genes: pas:Pars_2202

48. XTP pyrophosphohydrolase, EC 3.6.1.-, 3.6.1.19, 3.6.1.66
   XTP + H2O => XMP + PPi + 2 H+  (cytosol)
   Genes: cst:CLOST_0588 or gvg:HMPREF0421_20398 or hadh:FRZ61_49710

49. Bis(5'-Nucleosyl)-Tetraphosphatase (Asymmetrical), EC 3.6.1.17
   GppppG + H2O => GTP + H+ + GMP  (cytosol)
   Genes: pas:Pars_2202

50. Adenylate Cyclase, Nucleus, EC 4.6.1.1
   ATP => cAMP + PPi + H+  (cytosol)
   Genes: aba:Acid345_2395 or arp:NIES39_A07050 or ter:Tery_3412 or teh:GKE56_07695

51. Guanylate Cyclase, Nucleus, EC 4.6.1.1, 4.6.1.2
   GTP => cGMP + PPi + H+  (cytosol)
   Genes: aba:Acid345_2395 or arp:NIES39_A07050 or ter:Tery_3412 or teh:GKE56_07695

52. Polyribonucleotide:Phosphate Guanylyltransferase, EC 2.7.7.8
   Phosphate => GDP  (cytosol)
   Genes: gvg:HMPREF0421_20335

53. Polyribonucleotide:Phosphate Adenylyltransferase, EC 2.7.7.8
   Phosphate => ADP  (cytosol)
   Genes: gvg:HMPREF0421_20335

54. 5'-Nucleotidase, EC 3.1.3.5
   H2O + AMP => Phosphate + Adenosine  (cytosol)
   Genes: bih:BIP78_1623

55. 2'-Deoxyadenosine 5'-monophosphate phosphohydrolase, EC 3.1.3.5
   dAMP + H2O => Deoxyadenosine + Phosphate  (cytosol)
   Genes: bih:BIP78_1623

56. Phosphoribosylaminoimidazole-Succinocarboxamide Synthetase, EC 6.3.2.6
   5'-Phosphoribosyl-4-carboxy-5-aminoimidazole + ATP + L-Aspartate => ADP + Phosphate + 2 H+ + SAICAR  (cytosol)
   Genes: gvg:HMPREF0421_20873

57. 1-(5'-Phosphoribosyl)-5-Amino-4-Imidazolecarboxamide:Pyrophosphate Phosphoribosyltransferase, EC 2.4.2.7
   5-Amino-4-imidazolecarboxyamide + PRPP => AICAR + PPi + H+  (cytosol)
   Genes: syf:Synpcc7942_2454 or gvg:HMPREF0421_20854

58. Adp-Ribose Pyrophosphatase, EC 3.6.1.-, 3.6.1.13, 3.6.1.21
   ADPribose + H2O => AMP + 2 H+ + ribose-5-phosphate  (cytosol)
   Genes: abf:AMK58_07700

59. Adenylokinase, EC 2.7.4.3
   ATP + AMP + H+ <=> 2 ADP  (cytosol)
   Genes: gvg:HMPREF0421_21262

60. Glutamine Ribosylpyrophosphate 5-Phosphate Amidotransferase, EC 2.4.2.14
   H2O + L-Glutamine + PRPP => PPi + L-Glutamate + H+ + 5-Phosphoribosylamine  (cytosol)
   Genes: gvg:HMPREF0421_20875

61. Phosphoribosylglycinamide Synthetase, EC 6.3.4.13
   5-Phosphoribosylamine + ATP + Glycine => GAR + ADP + Phosphate + H+  (cytosol)
   Genes: gvg:HMPREF0421_20877

62. 5-carboxyamino-1-(5-phospho-D-ribosyl)imidazole carboxymutase, EC 5.4.99.18
   5'-Phosphoribosyl-4-carboxy-5-aminoimidazole => H+ + 5-phosphoribosyl-5-carboxyaminoimidazole  (cytosol)
   Genes: gvg:HMPREF0421_20883

63. APS:ATP adenylyltransferase, EC 2.7.7.53
   ATP + APS => Sulfate + H+ + AppppA  (cytosol)
   Genes: cef:CE0265

64. P1,P4-Bis(5'-Adenosyl)-Tetraphosphate Adenylohydrolase, EC 3.6.1.17, 3.6.1.61
   AppppA + H2O <=> ATP + AMP + H+  (cytosol)
   Genes: pas:Pars_2202

65. ADP:ATP adenylyltransferase, EC 2.7.7.53
   ATP + ADP => Phosphate + H+ + AppppA  (cytosol)
   Genes: cef:CE0265

Subsystem: Purine metabolism